One subsystem of AGORA2 Vibrio mimicus VM223, a genome-scale metabolic model of Vibrio mimicus VM223, version 2.01: 15 reactions and 21 genes.

1. Erythrose 4-phosphate dehydrogenase, EC 1.2.1.72
   D-Erythrose 4-phosphate + H2O + NAD+ ⇌ 4-Phospho-D-erythronate + 2 H+ + NADH  (cytosol)
   Genes: 675820.3.2282.peg or 675820.3.3180.peg
   MetaNetX MNXR1822

2. Erythronate 4-phosphate (4per) dehydrogenase, EC 1.1.1.290
   4-Phospho-D-erythronate + NAD+ ⇌ H+ + NADH + 2-Oxo-3-hydroxy-4-phosphobutanoate  (cytosol)
   Genes: 675820.3.1892_4.peg or 675820.3.3308_3.peg or 675820.3.3649_4.peg or 675820.3.374_4.peg
   MetaNetX MNXR4160

3. O-Phospho-4-hydroxy-L-threonine:2-oxoglutarate aminotransferase, EC 2.6.1.52
   L-glutamate + 2-Oxo-3-hydroxy-4-phosphobutanoate ⇌ 2-Oxoglutarate + O-Phospho-4-hydroxy-L-threonine  (cytosol)
   Genes: 675820.3.2377.peg
   MetaNetX MNXR32039

4. 4-Hydroxy-L-threonine synthase, EC 4.2.3.1
   H2O + O-Phospho-4-hydroxy-L-threonine → 4-Hydroxy-L-threonine + phosphate  (cytosol)
   Genes: WP_000780986.1 or VMA_RS18200
   MetaNetX MNXR239

5. NAD-dependent threonine 4-phosphate dehydrogenase, EC 1.1.1.262
   NAD+ + O-Phospho-4-hydroxy-L-threonine ⇌ 2-Amino-3-oxo-4-phosphonooxybutyrate + H+ + NADH  (cytosol)
   Genes: 675820.3.721_6.peg
   MetaNetX MNXR85368

6. 4-hydroxythreonine-4-phosphate dehydrogenase, EC 1.1.1.262
   2-Amino-3-oxo-4-phosphonooxybutyrate + H+ → 3-Amino-2-oxopropyl phosphate + CO2  (cytosol)
   Genes: VMA_RS03800
   MetaNetX MNXR85587

7. pyridoxine 5-phosphate synthase, EC 2.6.99.2
   3-Amino-2-oxopropyl phosphate + 1-deoxy-D-xylulose 5-phosphate → 2 H2O + H+ + Pyridoxine 5-phosphate + phosphate  (cytosol)
   Genes: 675820.3.3628.peg
   MetaNetX MNXR8716

8. Pyridoxine 5-Phosphate Oxidase, EC 1.4.3.5
   O2 + Pyridoxine 5-phosphate → Hydrogen peroxide + Pyridoxal 5-phosphate  (cytosol)
   Genes: 675820.3.1378.peg
   MetaNetX MNXR4138

9. Pyridoxal 5-Phosphate Phosphatase, EC 3.1.3.74
   H2O + Pyridoxal 5-phosphate → phosphate + Pyridoxal  (cytosol)
   Genes: 675820.3.1698_16.peg
   Rhea 20536; KEGG R00173; MetaNetX MNXR103368

10. Pyridoxal Kinase, EC 2.7.1.35
   ATP + Pyridoxal → ADP + H+ + Pyridoxal 5-phosphate  (cytosol)
   Genes: 675820.3.3616_11.peg
   Rhea 10227; KEGG R00174; MetaNetX MNXR103361

11. pyridoxine 5-phosphate oxidase (anaerboic, EC 1.4.3.5
   NAD+ + Pyridoxine 5-phosphate → H+ + NADH + Pyridoxal 5-phosphate  (cytosol)

12. 4-(phosphonooxy)threonine:NAD oxidoreductase
   NAD+ + O-Phospho-4-hydroxy-L-threonine ⇌ 3-Amino-2-oxopropyl phosphate + CO2 + NADH  (cytosol)
   Genes: VMA_RS03800

13. Pyridoxamine Kinase, EC 2.7.1.35
   ATP + Pyridoxamine → ADP + H+ + Pyridoxamine 5-phosphate  (cytosol)
   Genes: VMA_RS18600 or (VMA_RS18205 or thrB [WP_000118022.1])
   Rhea 25107; KEGG R02493; MetaNetX MNXR103357

14. Pyridoxamine 5-Phosphate Oxidase, EC 1.4.3.5
   H2O + O2 + Pyridoxamine 5-phosphate → Hydrogen peroxide + Ammonium + Pyridoxal 5-phosphate  (cytosol)
   Genes: WP_000009503.1 or WP_000365913.1 or VMA_RS07155
   MetaNetX MNXR84084

15. Pyridoxine Kinase, EC 2.7.1.35
   ATP + Pyridoxine → ADP + H+ + Pyridoxine 5-phosphate  (cytosol)
   Genes: VMA_RS18600 or (VMA_RS18205 or thrB [WP_000118022.1])
   Rhea 25111; KEGG R01909; MetaNetX MNXR103362

Subsystem: Vitamin B6 metabolism